Pentose and glucuronate interconversions in Bacteroides vulgatus ERR2221272
Subsystem of AGORA2 Bacteroides vulgatus ERR2221272, a genome-scale metabolic model of Bacteroides vulgatus ERR2221272, version 2.01. It holds 13 reactions and 14 genes.

1. arabinose-5-phosphate isomerase, EC 5.3.1.13
   D-ribulose 5-phosphate(2-) <-> D-Arabinose 5-phosphate  (cytosol)
   Genes: ERR2221272.contigs.RAST.CDS.778

2. L-arabinitol:NADP oxidoreductase, EC 1.1.1.21
   L-arabinitol + NADP+ <-> L-arabinose + H+ + NADPH  (cytosol)
   Genes: ERR2221272.contigs.RAST.CDS.3503

3. L-arabinose isomerase, EC 5.3.1.4
   L-arabinose <-> L-Ribulose  (cytosol)
   Genes: ERR2221272.contigs.RAST.CDS.3140

4. altronate hydrolase, EC 4.2.1.7
   D-Altronate -> 2-Dehydro-3-deoxy-D-gluconate + H2O  (cytosol)
   Genes: ERR2221272.contigs.RAST.CDS.4443

5. 2-dehydro-3-deoxygluconokinase, EC 2.7.1.178, 2.7.1.45
   2-Dehydro-3-deoxy-D-gluconate + ATP -> 2-Dehydro-3-deoxy-D-gluconate 6-phosphate + ADP + H+  (cytosol)
   Genes: ERR2221272.contigs.RAST.CDS.4441 or ERR2221272.contigs.RAST.CDS.3688

6. glucuronate isomerase (D-glucuronate), EC 5.3.1.12
   D-glucuronate <-> D-Fructuronate  (cytosol)
   Genes: ERR2221272.contigs.RAST.CDS.4424

7. Mannonate oxidoreductase, EC 1.1.1.57
   D-Mannonate + NAD+ <-> D-Fructuronate + H+ + NADH  (cytosol)
   Genes: ERR2221272.contigs.RAST.CDS.768

8. glucuronate isomerase (D-galacturonate), EC 5.3.1.12
   D-Galacturonate <-> D-Tagaturonate  (cytosol)
   Genes: ERR2221272.contigs.RAST.CDS.4424

9. tagaturonate reductase, EC 1.1.1.58
   D-Altronate + NAD+ <-> H+ + NADH + D-Tagaturonate  (cytosol)
   Genes: ERR2221272.contigs.RAST.CDS.4423

10. D-mannonate hydrolyase, EC 4.2.1.8
   D-Mannonate -> 2-Dehydro-3-deoxy-D-gluconate + H2O  (cytosol)
   Genes: ERR2221272.contigs.RAST.CDS.4467 or ERR2221272.contigs.RAST.CDS.769

11. L-ribulose-phosphate 4-epimerase, EC 5.1.3.4
   L-Ribulose 5-phosphate <-> D-xylulose 5-phosphate(2-)  (cytosol)
   Genes: ERR2221272.contigs.RAST.CDS.3139

12. Rhamnulokinase, EC 2.7.1.5
   ATP + L-xylulose <-> ADP + H+ + L-Xylulose 1-phosphate  (cytosol)
   Genes: ERR2221272.contigs.RAST.CDS.4260

13. xylose isomerase, EC 5.3.1.5
   aldehydo-D-xylose <-> D-xylulose  (cytosol)
   Genes: ERR2221272.contigs.RAST.CDS.4168